# Biotin metabolism - Leishmania sp. Ghana 2012 LV757
KEGG pathway leis00780
Organism: Leishmania sp. Ghana 2012 LV757 (Eukaryotes > Protists > Euglenozoa > Kinetoplasts)
Genes are placed on KEGG's reference pathway by orthology. The organism may not use every step.
Class: Metabolism > Metabolism of cofactors and vitamins

Biotin (vitamin H or vitamin B7) is the essential cofactor of biotin-dependent carboxylases, such as pyruvate carboxylase and acetyl-CoA carboxylase. Mammals cannot synthesize biotin, while in bacteria, fungi, and plants it is synthesized from pimelate thioester through different pathways. In E. coli and many organisms, pimelate thioester is derived from malonyl-ACP. The pathway starts with the methylation to malonyl-ACP methyl ester, followed by the fatty acid chain elongation cycle to form pimeloyl-ACP methyl ester, which is then demethylated to form pimeloyl-ACP. Pimeloyl-ACP is converted to biotin through the final four steps in the biotin bicyclic ring assembly, which are conserved among biotin-producing organisms. In B. subtilis, biotin is derived from pimeloyl-ACP formed by oxidative cleavage of long-chain acyl-ACPs. Some bacteria synthesize biotin from pimeloyl-CoA derived from pimelate. Biotin is covalently attached to biotin-dependent carboxylase by biotin protein ligase, also known as holocarboxylase synthase in mammals, to form an active holocarboxylase. After degradation of the biotinylated carboxylase into biocytin, it is further degraded by biotinidase to release free biotin, which is recycled in holocarboxylase synthesis. Biotin is catabolized by beta-oxidation of the valeric acid side chain or oxidation of sulfur in the heterocyclic ring.

Reactions
Malonyl-[acp] methyl ester => 3-Ketoglutaryl-[acp] methyl ester. Malonyl-[acp] methyl ester + Malonyl-[acyl-carrier protein] <=> 3-Ketoglutaryl-[acp] methyl ester + CO2 + Acyl-carrier protein (R10115, EC 2.3.1.179). Catalysed by 3-oxoacyl-[acyl-carrier-protein] synthase II: GH5_02490 (94178000).
3-Ketoglutaryl-[acp] methyl ester => 3-Hydroxyglutaryl-[acp] methyl ester. 3-Ketoglutaryl-[acp] methyl ester + NADPH + H+ <=> 3-Hydroxyglutaryl-[acp] methyl ester + NADP+ (R10116, EC 1.1.1.100). Catalysed by 3-oxoacyl-[acyl-carrier protein] reductase: GH5_04732 (94180154).
Glutaryl-[acp] methyl ester => 3-Ketopimeloyl-[acp] methyl ester. Glutaryl-[acp] methyl ester + Malonyl-[acyl-carrier protein] <=> 3-Ketopimeloyl-[acp] methyl ester + CO2 + Acyl-carrier protein (R10119, EC 2.3.1.179). Catalysed by 3-oxoacyl-[acyl-carrier-protein] synthase II: GH5_02490.
3-Ketopimeloyl-[acp] methyl ester => 3-Hydroxypimeloyl-[acp] methyl ester. 3-Ketopimeloyl-[acp] methyl ester + NADPH + H+ <=> 3-Hydroxypimeloyl-[acp] methyl ester + NADP+ (R10120, EC 1.1.1.100). Catalysed by 3-oxoacyl-[acyl-carrier protein] reductase: GH5_04732.
Biotin => Biotinyl-5'-AMP. ATP + Biotin <=> Diphosphate + Biotinyl-5'-AMP (R01074, EC 6.3.4.15). Catalysed by BirA family transcriptional regulator, biotin operon repressor / biotin---[acetyl-CoA-carboxylase] ligase: GH5_01440 (94177038).
Biotinyl-5'-AMP => Holo-[carboxylase]. Biotinyl-5'-AMP + Apo-[carboxylase] <=> AMP + Holo-[carboxylase] (R05145, EC 6.3.4.15). Catalysed by BirA family transcriptional regulator, biotin operon repressor / biotin---[acetyl-CoA-carboxylase] ligase: GH5_01440.
